Pathway: Nitrotoluene degradation - Klebsiella variicola 342
KEGG pathway kpe00633
Organism: Klebsiella variicola 342 (Prokaryotes > Bacteria > Enterobacteria > Klebsiella)
Derived from the reference map by orthology, which does not show that the pathway is active here.
Class: Metabolism > Xenobiotics biodegradation and metabolism

Reactions:
Trinitrotoluene => 4-Hydroxylamino-2,6-dinitrotoluene. Trinitrotoluene + 2 NADPH + 2 H+ <=> 4-Hydroxylamino-2,6-dinitrotoluene + 2 NADP+ + H2O (R08014, EC 1.-.-.-). Catalysed by nitroreductase: nfsA (KPK_3681); nitroreductase / dihydropteridine reductase: nfnB (KPK_4032); N-ethylmaleimide reductase: nemA (KPK_2359), KPK_3270.
Trinitrotoluene => 4-Hydroxylamino-2,6-dinitrotoluene. Trinitrotoluene + 2 NADH + 2 H+ <=> 4-Hydroxylamino-2,6-dinitrotoluene + 2 NAD+ + H2O (R08017, EC 1.-.-.-). Catalysed by nitroreductase: nfsA; nitroreductase / dihydropteridine reductase: nfnB; N-ethylmaleimide reductase: nemA, KPK_3270.
Trinitrotoluene => 2-Hydroxylamino-4,6-dinitrotoluene. Trinitrotoluene + 2 NADH + 2 H+ <=> 2-Hydroxylamino-4,6-dinitrotoluene + 2 NAD+ + H2O (R08042, EC 1.-.-.-). Catalysed by nitroreductase: nfsA; nitroreductase / dihydropteridine reductase: nfnB; N-ethylmaleimide reductase: nemA, KPK_3270.
